Reactions with no subsystem in Yarrowia lipolytica (part 2 of 3)
Subsystem of v4.1.2 (Halion1/dFBA-Y.lipo), a genome-scale metabolic model of Yarrowia lipolytica. It holds 669 reactions and 183 genes.

reaction | equation | compartment | EC | gene rule | PMID
nicotinamide N-methyltransferase | nicotinamide + S-adenosyl-L-methionine → 1-methylnicotinamide + S-adenosyl-L-homocysteine | cytoplasm | 2.1.1.- | YALI0A09636g | 12736687
S-adenosyl-L-methionine transport | S-adenosyl-L-methionine [cytoplasm] ⇌ S-adenosyl-L-methionine [mitochondrion] | several | - | YALI0C19195g | 14609944
S-adenosyl-L-methionine transport, cytoplasm-ER membrane | S-adenosyl-L-methionine [cytoplasm] ⇌ S-adenosyl-L-methionine [endoplasmic reticulum membrane] | several | - | - | -
S-methylmethionine permease | H+ [extracellular] + S-methyl-L-methionine [extracellular] → H+ [cytoplasm] + S-methyl-L-methionine [cytoplasm] | several | - | YALI0B16522g or YALI0B19800g or YALI0C09889g | -
sodium proton antiporter | H+ [extracellular] + sodium [cytoplasm] ⇌ H+ [cytoplasm] + sodium [extracellular] | several | - | YALI0C00759g or YALI0E02156g | -
spermidine transport | H+ [cytoplasm] + spermidine [extracellular] ⇌ H+ [extracellular] + spermidine [cytoplasm] | several | - | YALI0A15576g or YALI0B04202g or YALI0B16522g or YALI0B19492g or YALI0B19800g or YALI0C07678g or YALI0C09889g or YALI0C15807g or YALI0C17237g or YALI0E10219g or YALI0F07062g or YALI0F19866g | 17218313, 9920864
deoxyhypusine synthase, cytosolic/mitochondrial | H2O [cytoplasm] + spermidine [cytoplasm] + ubiquinone-6 [mitochondrion] → 4-aminobutanal [cytoplasm] + trimethylenediamine [cytoplasm] + ubiquinol-6 [mitochondrion] | several | 2.5.1.46 | YALI0B00726g | -
4-aminobutanal transport | 4-aminobutanal [cytoplasm] ⇌ 4-aminobutanal [mitochondrion] | several | - | - | -
spermidine transport | H+ [vacuole] + spermidine [cytoplasm] ⇌ H+ [cytoplasm] + spermidine [vacuole] | several | - | YALI0A15576g or YALI0F07062g | 11171066
spermine transport | H+ [cytoplasm] + spermine [extracellular] ⇌ H+ [extracellular] + spermine [cytoplasm] | several | - | YALI0A15576g or YALI0B21142g or YALI0F07062g | 9920864
spermine transport | H+ [vacuole] + spermine [cytoplasm] ⇌ H+ [cytoplasm] + spermine [vacuole] | several | - | YALI0A15576g or YALI0B21142g or YALI0F07062g | 11171066
sulfate uniport | sulphate [extracellular] → sulphate [cytoplasm] | several | - | YALI0B17930g | -
taurine transport | taurine [cytoplasm] ⇌ taurine [extracellular] | several | - | - | 8293962
thiamine diphosphate transport | TDP [cytoplasm] → TDP [mitochondrion] | several | - | YALI0F20262g | 12411483
thiamine transport | H+ [extracellular] + thiamine [extracellular] → H+ [cytoplasm] + thiamine [cytoplasm] | several | - | YALI0D19756g | -
UDPgalactose transport | UDP-D-galactose [cytoplasm] → UDP-D-galactose [Golgi] | several | - | YALI0E22957g | 11284009
uracil transport | H+ [extracellular] + uracil [extracellular] → H+ [cytoplasm] + uracil [cytoplasm] | several | - | YALI0D05621g | -
yUMP synthetase | ribose-5-phosphate + uracil ⇌ H2O + pseudouridine 5'-phosphate | cytoplasm | 5.4.99.-, 5.4.99.25, 5.4.99.44, 5.4.99.45 | YALI0C12749g or YALI0D25234g or YALI0F18216g | -
urea transport | 2 H+ [extracellular] + urea [extracellular] ⇌ 2 H+ [cytoplasm] + urea [cytoplasm] | several | - | YALI0B04202g or YALI0C15807g | -
uridine transport | H+ [extracellular] + uridine [extracellular] → H+ [cytoplasm] + uridine [cytoplasm] | several | - | YALI0D05621g | 10827169
UTP transport | FMN [mitochondrion] + H+ [cytoplasm] + UMP [mitochondrion] + UTP [cytoplasm] → FMN [cytoplasm] + H+ [mitochondrion] + UMP [cytoplasm] + UTP [mitochondrion] | several | - | YALI0F05500g | 16844075
UMP transport | UMP [cytoplasm] ⇌ UMP [nucleus] | several | - | - | -
UTP/UMP antiport | 2 H+ [cytoplasm] + UMP [mitochondrion] + UTP [cytoplasm] → 2 H+ [mitochondrion] + UMP [cytoplasm] + UTP [mitochondrion] | several | - | YALI0F05500g | 16194150
water diffusion | H2O [extracellular] ⇌ H2O [cytoplasm] | several | - | YALI0F01210g | 9765289
(1-3)-beta-D-glucan transport | (1-3)-beta-D-glucan [cell envelope] ⇌ (1-3)-beta-D-glucan [cytoplasm] | several | - | - | -
1D-myo-inositol 1-phosphate transport | 1D-myo-inositol 1-phosphate [endoplasmic reticulum] ⇌ 1D-myo-inositol 1-phosphate [cytoplasm] | several | - | - | -
2-dehydro-3-deoxy-D-arabino-heptonate7-phohsphate transport | 7-phospho-2-dehydro-3-deoxy-D-arabino-heptonic acid [cytoplasm] ⇌ 7-phospho-2-dehydro-3-deoxy-D-arabino-heptonic acid [mitochondrion] | several | - | - | -
2-dehydropantoate transport | 2-dehydropantoate [cytoplasm] ⇌ 2-dehydropantoate [mitochondrion] | several | - | - | -
2-isopropylmalate transport | 2-isopropylmalate [cytoplasm] ⇌ 2-isopropylmalate [extracellular] | several | - | - | -
2-isopropylmalate transport | 2-isopropylmalate [cytoplasm] ⇌ 2-isopropylmalate [mitochondrion] | several | - | - | -
2-methyl-1-butanol transport | 2-methylbutanol [cytoplasm] ⇌ 2-methylbutanol [extracellular] | several | - | - | -
2-methyl-1-butanol transport | 2-methylbutanol [cytoplasm] ⇌ 2-methylbutanol [mitochondrion] | several | - | - | -
2-methylbutanal transport | 2-methylbutanal [cytoplasm] ⇌ 2-methylbutanal [extracellular] | several | - | - | -
2-methylbutanal transport | 2-methylbutanal [cytoplasm] ⇌ 2-methylbutanal [mitochondrion] | several | - | - | -
2-methylpropanal transport | isobutyraldehyde [cytoplasm] ⇌ isobutyraldehyde [extracellular] | several | - | - | -
2-methylpropanal transport | isobutyraldehyde [cytoplasm] ⇌ isobutyraldehyde [mitochondrion] | several | - | - | -
2-oxobutanoate transporter | 2-oxobutanoate [cytoplasm] ⇌ 2-oxobutanoate [mitochondrion] | several | - | - | -
2-phenylethanol transport | 2-phenylethanol [extracellular] ⇌ 2-phenylethanol [cytoplasm] | several | - | - | -
2-phenylethanol transport | 2-phenylethanol [mitochondrion] ⇌ 2-phenylethanol [cytoplasm] | several | - | - | -
3-carboxy-4-methyl-2-oxopentanoate transport | (2S)-2-isopropyl-3-oxosuccinate [cytoplasm] ⇌ (2S)-2-isopropyl-3-oxosuccinate [mitochondrion] | several | - | - | -
3-methyl-2-oxopentanoate transport | (S)-3-methyl-2-oxopentanoate [cytoplasm] ⇌ (S)-3-methyl-2-oxopentanoate [mitochondrion] | several | - | - | -
3-methylbutanal transport | 3-methylbutanal [cytoplasm] ⇌ 3-methylbutanal [extracellular] | several | - | - | -
3-methylbutanal transport | 3-methylbutanal [cytoplasm] ⇌ 3-methylbutanal [mitochondrion] | several | - | - | -
3-octaprenyl-4-hydroxybenzoate transport | 3-hexaprenyl-4-hydroxybenzoic acid [cytoplasm] ⇌ 3-hexaprenyl-4-hydroxybenzoic acid [mitochondrion] | several | - | - | -
4-hydroxy-2-oxoglutarate transport | 4-hydroxy-2-oxoglutarate [cytoplasm] ⇌ 4-hydroxy-2-oxoglutarate [mitochondrion] | several | - | - | -
4-hydroxy-2-oxoglutarate transport | 4-hydroxy-2-oxoglutarate [cytoplasm] ⇌ 4-hydroxy-2-oxoglutarate [peroxisome] | several | - | - | -
4-hydroxybenzoate transport | 4-hydroxybenzoate [cytoplasm] ⇌ 4-hydroxybenzoate [mitochondrion] | several | - | - | -
7,8-diaminononanoate transport | 7,8-diaminononanoate [extracellular] ⇌ 7,8-diaminononanoate [cytoplasm] | several | - | - | -
acetaldehyde transport | acetaldehyde [mitochondrion] ⇌ acetaldehyde [cytoplasm] | several | - | - | -
acetaldehyde transport | acetaldehyde [extracellular] ⇌ acetaldehyde [cytoplasm] | several | - | - | -
acetylcarnitine transport | O-acetylcarnitine [peroxisome] → O-acetylcarnitine [cytoplasm] | several | - | - | -
ADP transport | ADP [cytoplasm] ⇌ ADP [nucleus] | several | - | - | -
ADP transport | ADP [cytoplasm] ⇌ ADP [endoplasmic reticulum] | several | - | - | -
AMP transport | AMP [nucleus] ⇌ AMP [cytoplasm] | several | - | - | -
ATP diffusion | ATP [cytoplasm] ⇌ ATP [nucleus] | several | - | - | -
ATP transport | ATP [cytoplasm] ⇌ ATP [endoplasmic reticulum] | several | - | - | -
bicarbonate formation | CO2 + H2O ⇌ H+ + bicarbonate | mitochondrion | - | - | -
bicarbonate formation | H2O + CO2 ⇌ H+ + bicarbonate | nucleus | - | - | -
bicarbonate transport | bicarbonate [cytoplasm] ⇌ bicarbonate [nucleus] | several | - | - | -
bicarbonate formation | CO2 + H2O ⇌ bicarbonate + H+ | cytoplasm | - | - | -
bicarbonate formation | H2O + CO2 ⇌ H+ + bicarbonate | extracellular | - | - | -
ceramide transport | ceramide-1 (C24) [Golgi] ⇌ ceramide-1 (C24) [endoplasmic reticulum] | several | - | - | -
ceramide-1 hydroxylase (24C) | ceramide-1 (C24) + H+ + NADPH + oxygen → ceramide-2' (C24) + H2O + NADP(+) | endoplasmic reticulum | 1.-.-.- | YALI0F12749g | 18296751, 9368039
ceramide-2' (sphinganine:n-C24:0OH) transport | ceramide-2' (C24) [endoplasmic reticulum] ⇌ ceramide-2' (C24) [Golgi] | several | - | - | 12484746
NADP(+) transport | NADP(+) [cytoplasm] ⇌ NADP(+) [endoplasmic reticulum] | several | - | - | -
ceramide transport | ceramide-2 (C24) [Golgi] ⇌ ceramide-2 (C24) [endoplasmic reticulum] | several | - | - | -
ceramide-3 synthase (24C) | ceramide-2 (C24) + H+ + NADPH + oxygen → ceramide-3 (C24) + H2O + NADP(+) | endoplasmic reticulum | 1.-.-.- | YALI0F12749g | 18296751, 9368039
ceramide-4 synthase (24C) | ceramide-3 (C24) + H+ + NADPH + oxygen → ceramide-4 (C24) + H2O + NADP(+) | endoplasmic reticulum | 1.-.-.- | YALI0F12749g | 18296751, 9368039
ceramide transport | ceramide-4 (C24) [Golgi] ⇌ ceramide-4 (C24) [endoplasmic reticulum] | several | - | - | -
ceramide-3 (Phytosphingosine:n-C24:0OH) transport | ceramide-3 (C24) [endoplasmic reticulum] ⇌ ceramide-3 (C24) [Golgi] | several | - | - | 12484746
ceramide transport | ceramide-1 (C26) [Golgi] ⇌ ceramide-1 (C26) [endoplasmic reticulum] | several | - | - | -
ceramide-1 hydroxylase (26C) | ceramide-1 (C26) + H+ + NADPH + oxygen → ceramide-2' (C26) + H2O + NADP(+) | endoplasmic reticulum | 1.-.-.- | YALI0F12749g | 18296751, 9368039
ceramide-2' (sphinganine:n-C26:0OH) transport | ceramide-2' (C26) [endoplasmic reticulum] ⇌ ceramide-2' (C26) [Golgi] | several | - | - | 12484746
ceramide transport | ceramide-2 (C26) [Golgi] ⇌ ceramide-2 (C26) [endoplasmic reticulum] | several | - | - | -
ceramide-3 synthase (26C) | ceramide-2 (C26) + H+ + NADPH + oxygen → ceramide-3 (C26) + H2O + NADP(+) | endoplasmic reticulum | 1.-.-.- | YALI0F12749g | 18296751, 9368039
ceramide-4 synthase (26C) | ceramide-3 (C26) + H+ + NADPH + oxygen → ceramide-4 (C26) + H2O + NADP(+) | endoplasmic reticulum | 1.-.-.- | YALI0F12749g | 18296751, 9368039
ceramide transport | ceramide-4 (C26) [Golgi] ⇌ ceramide-4 (C26) [endoplasmic reticulum] | several | - | - | -
ceramide-3 (Phytosphingosine:n-C26:0OH) transport | ceramide-3 (C26) [endoplasmic reticulum] ⇌ ceramide-3 (C26) [Golgi] | several | - | - | 12484746
citrate transport | citrate [extracellular] ⇌ citrate [cytoplasm] | several | - | - | -
AKG transporter, mitochonrial | 2-oxoglutarate [cytoplasm] + citrate [mitochondrion] ⇌ 2-oxoglutarate [mitochondrion] + citrate [cytoplasm] | several | - | YALI0B10736g | 20371607
2-oxoadipate and 2-oxoglutarate transport | 2-oxoadipic acid [mitochondrion] + 2-oxoglutarate [cytoplasm] ⇌ 2-oxoadipic acid [cytoplasm] + 2-oxoglutarate [mitochondrion] | several | - | YALI0D02629g | 16844075, 11013234
oxoglutarate/malate exchange | (S)-malate [cytoplasm] + 2-oxoglutarate [mitochondrion] → (S)-malate [mitochondrion] + 2-oxoglutarate [cytoplasm] | several | - | YALI0D02629g | 16844075
citrate transport | (S)-malate [mitochondrion] + citrate [cytoplasm] ⇌ (S)-malate [cytoplasm] + citrate [mitochondrion] | several | - | YALI0F26323g | -
malate transport | (S)-malate [cytoplasm] + phosphate [mitochondrion] → (S)-malate [mitochondrion] + phosphate [cytoplasm] | several | - | YALI0B03344g | -
alpha-ketoglutarate/malate transporter | 2-oxoglutarate [cytoplasm] + (S)-malate [extracellular] ⇌ (S)-malate [cytoplasm] + 2-oxoglutarate [extracellular] | several | - | - | -
L-malate transport | (S)-malate [extracellular] ⇌ (S)-malate [cytoplasm] | several | - | YALI0E32901g or YALI0C15488g | -
malate/oxaloacetate shuttle | (S)-malate [peroxisome] + oxaloacetate [cytoplasm] ⇌ (S)-malate [cytoplasm] + oxaloacetate [peroxisome] | several | - | - | -
2-oxoglutarate transport | 2-oxoglutarate [extracellular] ⇌ 2-oxoglutarate [cytoplasm] | several | - | - | -
taurine dioxygenase | 2-oxoglutarate + oxygen + taurine → aminoacetaldehyde + CO2 + H+ + succinate + sulphite | cytoplasm | 1.14.11.- | YALI0F22825g | 10482536
succinate transport | phosphate [mitochondrion] + succinate [cytoplasm] → phosphate [cytoplasm] + succinate [mitochondrion] | several | - | YALI0C15488g | -
succinate-fumarate transport | fumarate [mitochondrion] + succinate [cytoplasm] → fumarate [cytoplasm] + succinate [mitochondrion] | several | - | YALI0E34672g | 9395087
formate transport | fumarate [extracellular] ⇌ fumarate [cytoplasm] | several | - | - | -
succinate transport | succinate [extracellular] ⇌ succinate [cytoplasm] | several | - | YALI0C15488g | -
sulfite transport | sulphite [cytoplasm] → sulphite [extracellular] | several | - | YALI0E24167g | 10870099
2-oxoglutarate transport | 2-oxoglutarate [cytoplasm] ⇌ 2-oxoglutarate [nucleus] | several | - | - | -
AKG transporter, peroxisome | 2-oxoglutarate [cytoplasm] ⇌ 2-oxoglutarate [peroxisome] | several | - | - | -
citrate transport | citrate [cytoplasm] + phosphoenolpyruvate [mitochondrion] ⇌ citrate [mitochondrion] + phosphoenolpyruvate [cytoplasm] | several | - | YALI0F26323g | -
citrate transport | citrate [cytoplasm] + isocitrate [mitochondrion] ⇌ citrate [mitochondrion] + isocitrate [cytoplasm] | several | - | YALI0F26323g | -
CO2 transport | CO2 [cytoplasm] ⇌ CO2 [endoplasmic reticulum] | several | - | - | -
CO2 transport | CO2 [nucleus] ⇌ CO2 [cytoplasm] | several | - | - | -
CO2 transport | CO2 [cytoplasm] ⇌ CO2 [peroxisome] | several | - | - | -
CO2 transport | CO2 [cytoplasm] ⇌ CO2 [mitochondrion] | several | - | - | -
CO2 transport | CO2 [cytoplasm] ⇌ CO2 [extracellular] | several | - | - | -
coenzyme A transport | CoA [cytoplasm] ⇌ CoA [endoplasmic reticulum] | several | - | - | -
coenzyme A transport | CoA [cytoplasm] ⇌ CoA [nucleus] | several | - | - | -
coenzyme A transport | CoA [peroxisome] ⇌ CoA [cytoplasm] | several | - | - | -
cytidylate kinase (CMP) | ATP + CMP → ADP + CDP | cytoplasm | - | YALI0F09339g | -
CDP transport | CDP [cytoplasm] ⇌ CDP [nucleus] | several | - | - | -
CDP transport, cytoplasm-ER membrane | CDP [cytoplasm] ⇌ CDP [endoplasmic reticulum membrane] | several | - | - | -
cytidylate kinase (dCMP) | ATP + dCMP ⇌ ADP + dCDP | cytoplasm | - | YALI0F09339g | -
dCDP transport | dCDP [cytoplasm] ⇌ dCDP [nucleus] | several | - | - | -
D-arabinose transport | D-arabinose [extracellular] ⇌ D-arabinose [cytoplasm] | several | - | - | -
D-arabinose 1-dehydrogenase (NAD) | D-arabinose + NAD → D-arabinono-1,4-lactone + H+ + NADH | cytoplasm | 1.1.1.116 | YALI0F30811g | 17097644
D-arabinono-1,4-lactone oxidase | D-arabinono-1,4-lactone + oxygen ⇌ dehydro-D-arabinono-1,4-lactone + hydrogen peroxide | cytoplasm | 1.1.3.37 | YALI0A21263g | 10508108
D-arabinose 1-dehydrogenase (NADP) | D-arabinose + NADP(+) → D-arabinono-1,4-lactone + H+ + NADPH | cytoplasm | 1.1.1.117 | YALI0A15906g or YALI0B07117g or YALI0B21780g or YALI0C09119g or YALI0C13508g or YALI0D04092g or YALI0E18348g or YALI0F06974g | -
D-erythrose 4-phosphate transport | D-erythrose 4-phosphate [cytoplasm] ⇌ D-erythrose 4-phosphate [mitochondrion] | several | - | - | -
D-sorbitol transport | D-glucitol [extracellular] ⇌ D-glucitol [cytoplasm] | several | - | - | -
D-xylose transport | D-xylose [extracellular] ⇌ D-xylose [cytoplasm] | several | - | - | -
deamino-NAD+ diffusion | deamido-NAD(+) [cytoplasm] ⇌ deamido-NAD(+) [nucleus] | several | - | - | -
deoxycytidine transport | deoxycytidine [extracellular] → deoxycytidine [cytoplasm] | several | - | - | -
deoxyuridine transport | 2'-deoxyuridine [extracellular] → 2'-deoxyuridine [cytoplasm] | several | - | - | -
dGDP transport | dGDP [cytoplasm] ⇌ dGDP [nucleus] | several | - | - | -
dihydrofolate transport | dihydrofolic acid [cytoplasm] ⇌ dihydrofolic acid [mitochondrion] | several | - | - | -
dihydropteroate transport | 7,8-dihydropteroate [cytoplasm] ⇌ 7,8-dihydropteroate [mitochondrion] | several | - | - | -
dihydroxyacetone phosphate transport | dihydroxyacetone phosphate [mitochondrion] ⇌ dihydroxyacetone phosphate [cytoplasm] | several | - | - | 22672422
dihydroxyacetone phosphate transport, cytoplasm-ER membrane | dihydroxyacetone phosphate [cytoplasm] ⇌ dihydroxyacetone phosphate [endoplasmic reticulum membrane] | several | - | - | -
dihydroxyacetone phosphate transport, cytoplasm-lipid particle | dihydroxyacetone phosphate [cytoplasm] ⇌ dihydroxyacetone phosphate [lipid particle] | several | - | - | -
diphosphate transport | diphosphate [cytoplasm] ⇌ diphosphate [peroxisome] | several | - | - | -
dolichol phosphate transport | dolichyl phosphate [cytoplasm] ⇌ dolichyl phosphate [endoplasmic reticulum] | several | - | - | -
dUDP diffusion | dUDP [cytoplasm] ⇌ dUDP [nucleus] | several | - | - | -
dUMP transport | dUMP [cytoplasm] ⇌ dUMP [nucleus] | several | - | - | -
farnesyl diphosphate transport | farnesyl diphosphate [cytoplasm] ⇌ farnesyl diphosphate [mitochondrion] | several | - | - | -
myristate (n-C14:0) transport | myristate [extracellular] ⇌ myristate [cytoplasm] | several | - | - | -
fatty acid transport | myristate [cytoplasm] ⇌ myristate [peroxisome] | several | - | - | -
myristate transport, cytoplasm-ER membrane | myristate [cytoplasm] ⇌ myristate [endoplasmic reticulum membrane] | several | - | - | -
myristate transport, ER membrane-lipid particle | myristate [endoplasmic reticulum membrane] ⇌ myristate [lipid particle] | several | - | - | -
formate transport | formate [mitochondrion] → formate [cytoplasm] | several | - | - | -
formate transport | formate [extracellular] ⇌ formate [cytoplasm] | several | - | - | -
fumarate(2-) exchange | fumarate → | extracellular | - | YALI0E32901g or YALI0C15488g | -
GDP transport | GDP [Golgi] ⇌ GDP [cytoplasm] | several | - | - | -
GDP transport | GDP [cytoplasm] ⇌ GDP [nucleus] | several | - | - | -
glucose transport, vacuolar | D-glucose [cytoplasm] ⇌ D-glucose [vacuole] | several | - | - | -
glycerol-3-phosphate shuttle | glycerol 3-phosphate [cytoplasm] ⇌ glycerol 3-phosphate [mitochondrion] | several | - | - | 22672422
glycerol 3-phosphate transport, mitochondrion-mitochondrial membrane | glycerol 3-phosphate [mitochondrion] ⇌ glycerol 3-phosphate [mitochondrial membrane] | several | - | - | -
glycoaldehyde transport | glycolaldehyde [extracellular] ⇌ glycolaldehyde [cytoplasm] | several | - | - | -
glycoaldehyde transport | glycolaldehyde [cytoplasm] ⇌ glycolaldehyde [mitochondrion] | several | - | - | -
glyoxylate transport | glyoxylate [cytoplasm] ⇌ glyoxylate [extracellular] | several | - | - | -
glyoxylate transport | glyoxylate [cytoplasm] ⇌ glyoxylate [peroxisome] | several | - | - | -
guanosine transport | guanosine [extracellular] → guanosine [cytoplasm] | several | - | - | -
H+ diffusion | H+ [extracellular] → H+ [cytoplasm] | several | - | - | -
H+ diffusion | H+ [cytoplasm] ⇌ H+ [endoplasmic reticulum] | several | - | - | -
H+ diffusion | H+ [cytoplasm] ⇌ H+ [Golgi] | several | - | - | -
H+ diffusion | H+ [cytoplasm] ⇌ H+ [lipid particle] | several | - | - | -
H+ diffusion | H+ [cytoplasm] ⇌ H+ [nucleus] | several | - | - | -
H+ diffusion | H+ [cytoplasm] ⇌ H+ [peroxisome] | several | - | - | -
H+ diffusion | H+ [cytoplasm] ⇌ H+ [vacuole] | several | - | - | -
hexadecanoate (n-C16:0) transport | palmitate [extracellular] ⇌ palmitate [cytoplasm] | several | - | - | -
fatty acid transport | palmitate [cytoplasm] ⇌ palmitate [peroxisome] | several | - | - | -
palmitate transport, cytoplasm-ER membrane | palmitate [cytoplasm] ⇌ palmitate [endoplasmic reticulum membrane] | several | - | - | -
hexadecanoate (n-C16:0) transport, cytoplasm-lipid particle | palmitate [cytoplasm] ⇌ palmitate [lipid particle] | several | - | - | -
palmitate transport, cell envelope-cytoplasm | palmitate [cell envelope] ⇌ palmitate [cytoplasm] | several | - | - | -
palmitate transport, mitochondrial membrane-cytoplasm | palmitate [mitochondrial membrane] ⇌ palmitate [cytoplasm] | several | - | - | -
hexadecenoate (n-C16:1) transport | palmitoleate [extracellular] ⇌ palmitoleate [cytoplasm] | several | - | - | -
fatty acid transport | palmitoleate [cytoplasm] ⇌ palmitoleate [peroxisome] | several | - | - | -
palmitoleate transport, cytoplasm-ER membrane | palmitoleate [cytoplasm] ⇌ palmitoleate [endoplasmic reticulum membrane] | several | - | - | -
hexadecenoate (n-C16:1) transport, cytoplasm-lipid particle | palmitoleate [cytoplasm] ⇌ palmitoleate [lipid particle] | several | - | - | -
palmitoleate transport, cell envelope-cytoplasm | palmitoleate [cell envelope] ⇌ palmitoleate [cytoplasm] | several | - | - | -
hydrogen peroxide transport | hydrogen peroxide [cytoplasm] ⇌ hydrogen peroxide [nucleus] | several | - | - | -
hydroxymethylglutaryl-CoA transport | 3-hydroxy-3-methylglutaryl-CoA [cytoplasm] ⇌ 3-hydroxy-3-methylglutaryl-CoA [mitochondrion] | several | - | - | -
hypoxanthine transport | hypoxanthine [extracellular] ⇌ hypoxanthine [cytoplasm] | several | - | - | -
indole-3-acetaldehyde transport | indol-3-ylacetaldehyde [cytoplasm] ⇌ indol-3-ylacetaldehyde [mitochondrion] | several | - | - | -
indole-3-acetaldehyde transport | indol-3-ylacetaldehyde [cytoplasm] ⇌ indol-3-ylacetaldehyde [extracellular] | several | - | - | -
indole-3-acetate transport | indole-3-acetate [cytoplasm] ⇌ indole-3-acetate [mitochondrion] | several | - | - | -
inosine transport | inosine [extracellular] → inosine [cytoplasm] | several | - | - | -
IPC transport | inositol-P-ceramide A (C24) [Golgi] ⇌ inositol-P-ceramide A (C24) [endoplasmic reticulum] | several | - | - | -
IPC transport | inositol-P-ceramide B (C24) [Golgi] ⇌ inositol-P-ceramide B (C24) [endoplasmic reticulum] | several | - | - | -
IPC transport | inositol-P-ceramide B' (C24) [Golgi] ⇌ inositol-P-ceramide B' (C24) [endoplasmic reticulum] | several | - | - | -
IPC transport | inositol-P-ceramide C (C24) [Golgi] ⇌ inositol-P-ceramide C (C24) [endoplasmic reticulum] | several | - | - | -
IPC transport | inositol-P-ceramide D (C24) [Golgi] ⇌ inositol-P-ceramide D (C24) [endoplasmic reticulum] | several | - | - | -
IPC transport | inositol-P-ceramide A (C26) [Golgi] ⇌ inositol-P-ceramide A (C26) [endoplasmic reticulum] | several | - | - | -
IPC transport | inositol-P-ceramide B (C26) [Golgi] ⇌ inositol-P-ceramide B (C26) [endoplasmic reticulum] | several | - | - | -
IPC transport | inositol-P-ceramide B' (C26) [Golgi] ⇌ inositol-P-ceramide B' (C26) [endoplasmic reticulum] | several | - | - | -
IPC transport | inositol-P-ceramide C (C26) [Golgi] ⇌ inositol-P-ceramide C (C26) [endoplasmic reticulum] | several | - | - | -
IPC transport | inositol-P-ceramide D (C26) [Golgi] ⇌ inositol-P-ceramide D (C26) [endoplasmic reticulum] | several | - | - | -
L-alanine transport | L-alanine [mitochondrion] → L-alanine [cytoplasm] | several | - | - | -
L-arabinitol transport | L-arabinitol [extracellular] ⇌ L-arabinitol [cytoplasm] | several | - | - | -
L-arabinoase transport | L-arabinose [extracellular] ⇌ L-arabinose [cytoplasm] | several | - | - | -
L-carnitine transport | (R)-carnitine [mitochondrion] → (R)-carnitine [cytoplasm] | several | - | - | -
L-erythro-4-hydroxyglutamate transport | erythro-4-hydroxy-L-glutamic acid [cytoplasm] ⇌ erythro-4-hydroxy-L-glutamic acid [mitochondrion] | several | - | - | -
L-erythro-4-hydroxyglutamate transport | erythro-4-hydroxy-L-glutamic acid [cytoplasm] ⇌ erythro-4-hydroxy-L-glutamic acid [peroxisome] | several | - | - | -
L-glutamate 5-semialdehyde dehydratase | L-glutamic 5-semialdehyde ⇌ 1-pyrroline-5-carboxylate + H+ + H2O | cytoplasm | - | - | -
L-homoserine transport | L-homoserine [extracellular] ⇌ L-homoserine [cytoplasm] | several | - | - | -
L-isoleucine transport | L-isoleucine [mitochondrion] → L-isoleucine [cytoplasm] | several | - | - | -
L-sorbitol transport | L-glucitol [extracellular] ⇌ L-glucitol [cytoplasm] | several | - | - | -
L-sorbose transport | L-sorbose [extracellular] ⇌ L-sorbose [cytoplasm] | several | - | - | -
M(IP)2C transport | inositol phosphomannosylinositol phosphoceramide A (C24) [Golgi] ⇌ inositol phosphomannosylinositol phosphoceramide A (C24) [endoplasmic reticulum] | several | - | - | -
M(IP)2C transport | inositol phosphomannosylinositol phosphoceramide B (C24) [Golgi] ⇌ inositol phosphomannosylinositol phosphoceramide B (C24) [endoplasmic reticulum] | several | - | - | -
M(IP)2C transport | inositol phosphomannosylinositol phosphoceramide B' (C24) [Golgi] ⇌ inositol phosphomannosylinositol phosphoceramide B' (C24) [endoplasmic reticulum] | several | - | - | -
M(IP)2C transport | inositol phosphomannosylinositol phosphoceramide C (C24) [Golgi] ⇌ inositol phosphomannosylinositol phosphoceramide C (C24) [endoplasmic reticulum] | several | - | - | -
M(IP)2C transport | inositol phosphomannosylinositol phosphoceramide D (C24) [Golgi] ⇌ inositol phosphomannosylinositol phosphoceramide D (C24) [endoplasmic reticulum] | several | - | - | -
M(IP)2C transport | inositol phosphomannosylinositol phosphoceramide A (C26) [Golgi] ⇌ inositol phosphomannosylinositol phosphoceramide A (C26) [endoplasmic reticulum] | several | - | - | -
M(IP)2C transport | inositol phosphomannosylinositol phosphoceramide B (C26) [Golgi] ⇌ inositol phosphomannosylinositol phosphoceramide B (C26) [endoplasmic reticulum] | several | - | - | -
M(IP)2C transport | inositol phosphomannosylinositol phosphoceramide B' (C26) [Golgi] ⇌ inositol phosphomannosylinositol phosphoceramide B' (C26) [endoplasmic reticulum] | several | - | - | -
M(IP)2C transport | inositol phosphomannosylinositol phosphoceramide C (C26) [Golgi] ⇌ inositol phosphomannosylinositol phosphoceramide C (C26) [endoplasmic reticulum] | several | - | - | -
M(IP)2C transport | inositol phosphomannosylinositol phosphoceramide D (C26) [Golgi] ⇌ inositol phosphomannosylinositol phosphoceramide D (C26) [endoplasmic reticulum] | several | - | - | -
mannan transport | mannan [cytoplasm] ⇌ mannan [endoplasmic reticulum] | several | - | - | -
methionine transport | L-methionine [mitochondrion] → L-methionine [cytoplasm] | several | - | - | -
MIPC transport | mannosylinositol phosphorylceramide A (C24) [Golgi] ⇌ mannosylinositol phosphorylceramide A (C24) [endoplasmic reticulum] | several | - | - | -
MIPC transport | mannosylinositol phosphorylceramide B (C24) [Golgi] ⇌ mannosylinositol phosphorylceramide B (C24) [endoplasmic reticulum] | several | - | - | -
MIPC transport | mannosylinositol phosphorylceramide B' (C24) [Golgi] ⇌ mannosylinositol phosphorylceramide B' (C24) [endoplasmic reticulum] | several | - | - | -
MIPC transport | mannosylinositol phosphorylceramide C (C24) [Golgi] ⇌ mannosylinositol phosphorylceramide C (C24) [endoplasmic reticulum] | several | - | - | -
MIPC transport | mannosylinositol phosphorylceramide D (C24) [Golgi] ⇌ mannosylinositol phosphorylceramide D (C24) [endoplasmic reticulum] | several | - | - | -
MIPC transport | mannosylinositol phosphorylceramide A (C26) [Golgi] ⇌ mannosylinositol phosphorylceramide A (C26) [endoplasmic reticulum] | several | - | - | -
MIPC transport | mannosylinositol phosphorylceramide B (C26) [Golgi] ⇌ mannosylinositol phosphorylceramide B (C26) [endoplasmic reticulum] | several | - | - | -
MIPC transport | mannosylinositol phosphorylceramide B' (C26) [Golgi] ⇌ mannosylinositol phosphorylceramide B' (C26) [endoplasmic reticulum] | several | - | - | -
MIPC transport | mannosylinositol phosphorylceramide C (C26) [Golgi] ⇌ mannosylinositol phosphorylceramide C (C26) [endoplasmic reticulum] | several | - | - | -
MIPC transport | mannosylinositol phosphorylceramide D (C26) [Golgi] ⇌ mannosylinositol phosphorylceramide D (C26) [endoplasmic reticulum] | several | - | - | -
NADPH transport | NADPH [cytoplasm] ⇌ NADPH [endoplasmic reticulum] | several | - | - | -
NH3 transport | ammonium [cytoplasm] ⇌ ammonium [mitochondrion] | several | - | - | -
nicotinamide diffusion | nicotinamide [cytoplasm] ⇌ nicotinamide [nucleus] | several | - | - | -
NMN transport | NMN [extracellular] → NMN [cytoplasm] | several | - | - | -
NMN transport | NMN [cytoplasm] ⇌ NMN [nucleus] | several | - | - | -
NMN transport | NMN [cytoplasm] ⇌ NMN [peroxisome] | several | - | - | -
O2 transport | oxygen [cytoplasm] ⇌ oxygen [endoplasmic reticulum] | several | - | - | -
O2 transport | oxygen [cytoplasm] ⇌ oxygen [mitochondrion] | several | - | - | -
O2 transport | oxygen [extracellular] ⇌ oxygen [cytoplasm] | several | - | - | -
O2 transport | oxygen [cytoplasm] ⇌ oxygen [peroxisome] | several | - | - | -
octadecanoate (n-C18:0) transport | stearate [extracellular] ⇌ stearate [cytoplasm] | several | - | - | -
octadecanoate (n-C18:0) transport | stearate [cytoplasm] ⇌ stearate [peroxisome] | several | - | - | 8993619
stearate transport, cytoplasm-ER membrane | stearate [cytoplasm] ⇌ stearate [endoplasmic reticulum membrane] | several | - | - | -
octadecanoate (n-C18:0) transport, cytoplasm-lipid particle | stearate [cytoplasm] ⇌ stearate [lipid particle] | several | - | - | -
stearate transport, cell envelope-cytoplasm | stearate [cell envelope] ⇌ stearate [cytoplasm] | several | - | - | -
stearate transport, mitochondrial membrane-cytoplasm | stearate [mitochondrial membrane] ⇌ stearate [cytoplasm] | several | - | - | -
oxaloacetate transport | oxaloacetate [cytoplasm] ⇌ oxaloacetate [extracellular] | several | - | - | -
palmitoyl-CoA transport | palmitoyl-CoA [cytoplasm] ⇌ palmitoyl-CoA [endoplasmic reticulum] | several | - | - | -
panthetheine 4'-phosphate transport | pantetheine 4'-phosphate [cytoplasm] ⇌ pantetheine 4'-phosphate [mitochondrion] | several | - | - | -
phenylacetaldehyde transport | phenylacetaldehyde [cytoplasm] ⇌ phenylacetaldehyde [extracellular] | several | - | - | -
phenylacetaldehyde transport | phenylacetaldehyde [cytoplasm] ⇌ phenylacetaldehyde [mitochondrion] | several | - | - | -
phosphate transport | phosphate [cytoplasm] ⇌ phosphate [vacuole] | several | - | - | -
protoporphyrinogen IX transport | protoporphyrinogen [cytoplasm] ⇌ protoporphyrinogen [mitochondrion] | several | - | - | -
PRPP transport | PRPP [cytoplasm] ⇌ PRPP [mitochondrion] | several | - | - | -
pyrophosphate transport | diphosphate [cytoplasm] ⇌ diphosphate [mitochondrion] | several | - | - | -
quinolinate transport | quinolinate [cytoplasm] ⇌ quinolinate [mitochondrion] | several | - | - | -
reduced thioredoxin transport | TRX1 [cytoplasm] ⇌ TRX1 [peroxisome] | several | - | - | -
riboflavin transport | riboflavin [extracellular] → riboflavin [cytoplasm] | several | - | - | -
riboflavin transport | riboflavin [cytoplasm] → riboflavin [mitochondrion] | several | - | - | -
ribose transporter | D-ribose [extracellular] → D-ribose [cytoplasm] | several | - | - | -
squalene transport | squalene [cytoplasm] ⇌ squalene [endoplasmic reticulum] | several | - | - | -
squalene-2,3-epoxide transport | (S)-2,3-epoxysqualene [endoplasmic reticulum] ⇌ (S)-2,3-epoxysqualene [cytoplasm] | several | - | - | -
thymidine transport | thymidine [extracellular] → thymidine [cytoplasm] | several | - | - | -
trehalose transporter | H+ [cytoplasm] + trehalose [cytoplasm] ⇌ H+ [extracellular] + trehalose [extracellular] | several | - | YALI0A14212g or YALI0B00396g | 10957961
trehalose vacuolar transport | trehalose [cytoplasm] ⇌ trehalose [vacuole] | several | - | - | -
tryptophol transport | tryptophol [cytoplasm] ⇌ tryptophol [extracellular] | several | - | - | -
tryptophol transport | tryptophol [cytoplasm] ⇌ tryptophol [mitochondrion] | several | - | - | -